One subsystem of AGORA2 Prevotella intermedia ATCC 25611, a genome-scale metabolic model of Prevotella intermedia ATCC 25611, version 2.01: 23 reactions and 25 genes.
Reactions are grouped by the subsystem they have in other AGORA2 strains.

reaction | equation | compartment | EC | gene rule | PMID
Enolase | D-Glycerate 2-phosphate <-> H2O + Phosphoenolpyruvate | cytoplasm | 4.2.1.11 | g.207239.CDS.149 or g.207239.CDS.1360 | -
Pyruvate Kinase | ADP + H+ + Phosphoenolpyruvate -> ATP + Pyruvate | cytoplasm | 2.7.1.40 | g.207239.CDS.190 | -
Pyruvate,phosphate dikinase. | ATP + phosphate + Pyruvate -> AMP + H+ + Phosphoenolpyruvate + Diphosphate | cytoplasm | 2.7.9.1 | g.207239.CDS.483 | -
aldose 1-epimerase (glucose), reversible | beta D-glucose <-> D-glucose | cytoplasm | 5.1.3.3 | g.207239.CDS.659 | -
Hexokinase (D-Glucose:ATP) | ATP + D-glucose -> ADP + D-Glucose 6-phosphate + H+ | cytoplasm | 2.7.1.1, 2.7.1.2 | g.207239.CDS.585 | -
alpha-D-Glucose 6-phosphate ketol-isomerase | D-Glucose 6-phosphate <-> beta-D-glucose 6-phosphate | cytoplasm | 5.3.1.9 | g.207239.CDS.592 | -
beta-D-Glucose 6-phosphate ketol-isomerase | beta-D-glucose 6-phosphate <-> D-Fructose 6-phosphate | cytoplasm | 5.3.1.9 | g.207239.CDS.592 | -
Phosphofructokinase | ATP + D-Fructose 6-phosphate -> ADP + D-Fructose 1,6-bisphosphate + H+ | cytoplasm | 2.7.1.11 | g.207239.CDS.178 or g.207239.CDS.1160 or g.207239.CDS.1416 | -
Fructose-Bisphosphate Aldolase | D-Fructose 1,6-bisphosphate <-> Dihydroxyacetone phosphate + Glyceraldehyde 3-phosphate | cytoplasm | 4.1.2.13 | g.207239.CDS.1654 | -
Triose-Phosphate Isomerase | Dihydroxyacetone phosphate <-> Glyceraldehyde 3-phosphate | cytoplasm | 5.3.1.1 | g.207239.CDS.157 | -
Glyceraldehyde-3-Phosphate Dehydrogenase | Glyceraldehyde 3-phosphate + NAD+ + phosphate <-> 3-Phospho-D-glyceroyl phosphate + H+ + NADH | cytoplasm | 1.2.1.12, 1.2.1.59 | g.207239.CDS.707 | -
Diphosphoglyceromutase | 3-Phospho-D-glyceroyl phosphate <-> 2,3-bisphosphonato-D-glycerate(5-) + H+ | cytoplasm | 5.4.2.4 | g.207239.CDS.446 or g.207239.CDS.1862 | -
Phosphoglycerate Kinase | 3-Phospho-D-glycerate + ATP <-> 3-Phospho-D-glyceroyl phosphate + ADP | cytoplasm | 2.7.2.3 | g.207239.CDS.1833 or g.207239.CDS.1670 | -
Fructose-Bisphosphatase | D-Fructose 1,6-bisphosphate + H2O -> D-Fructose 6-phosphate + phosphate | cytoplasm | 3.1.3.11 | g.207239.CDS.788 | -
Pyrophosphate--fructose 6-phosphate 1-phosphotransferase, beta subunit (EC 2.7.1.90) | D-Fructose 6-phosphate + Diphosphate -> D-Fructose 1,6-bisphosphate + H+ + phosphate | cytoplasm | 2.7.1.90 | g.207239.CDS.669 | -
Glucose-6-Phosphate Isomerase | D-Glucose 6-phosphate <-> D-Fructose 6-phosphate | cytoplasm | 5.3.1.9 | g.207239.CDS.592 | -
phosphoglucomutase | beta D-Glucose 1-phosphate <-> beta-D-glucose 6-phosphate | cytoplasm | 5.4.2.2 | g.207239.CDS.514 or g.207239.CDS.514 | -
Phosphoglucomutase | D-Glucose 1-phosphate <-> D-Glucose 6-phosphate | cytoplasm | 5.4.2.2, 5.4.2.5, 5.4.2.8 | g.207239.CDS.1794 or g.207239.CDS.514 | -
ATPD-glucose 6-phosphotransferase | ATP + beta D-glucose -> ADP + beta-D-glucose 6-phosphate + H+ | cytoplasm | 2.7.1.1 | g.207239.CDS.585 | -
pyruvate dehydrogenase (dihydrolipoamide dehydrogenase) | dihydrolipoamide + NAD+ -> H+ + lipoamide + NADH | cytoplasm | 1.8.1.4 | g.207239.CDS.2277 | -
Phosphoenolpyruvate Carboxykinase (GTP) | GTP + Oxaloacetate -> CO2 + GDP + Phosphoenolpyruvate | cytoplasm | 4.1.1.32 | g.207239.CDS.2024 | -
Phosphofructokinase | ATP + D-Tagatose 6-phosphate -> ADP + H+ + D-Tagatose 1,6-biphosphate | cytoplasm | 2.7.1.11 | g.207239.CDS.178 or g.207239.CDS.1160 or g.207239.CDS.1416 | -
Phosphoglycerate Mutase | D-Glycerate 2-phosphate <-> 3-Phospho-D-glycerate | cytoplasm | 5.4.2.1, 5.4.2.11, 5.4.2.12 | g.207239.CDS.1221 or g.207239.CDS.1589 | -

Genes: g.207239.CDS.446, g.207239.CDS.1862, g.207239.CDS.149, g.207239.CDS.1360, g.207239.CDS.1654, g.207239.CDS.788, g.207239.CDS.592, g.207239.CDS.659, g.207239.CDS.707, g.207239.CDS.585, g.207239.CDS.2277, g.207239.CDS.2024, g.207239.CDS.178, g.207239.CDS.1160, g.207239.CDS.1416, g.207239.CDS.669, g.207239.CDS.1833, g.207239.CDS.1670, g.207239.CDS.1221, g.207239.CDS.1589, g.207239.CDS.1794, g.207239.CDS.514, g.207239.CDS.483, g.207239.CDS.190, g.207239.CDS.157

Subsystem: Glycolysis/gluconeogenesis